A KEGG organism pathway
Organism: Halostagnicola larsenii (Prokaryotes > Archaea > Methanobacteriota > Halostagnicola)
Projected from a reference pathway through KEGG orthologs, so not all of it need apply to this organism.

Reaction sequence 1:
1) 3-Methyl-2-oxobutanoic acid => 2-Dehydropantoate. 5,10-Methylenetetrahydrofolate + 3-Methyl-2-oxobutanoic acid + H2O <=> Tetrahydrofolate + 2-Dehydropantoate (R01226, EC 2.1.2.11). Catalysed by 3-methyl-2-oxobutanoate hydroxymethyltransferase: HALLA_15075.
2) 2-Dehydropantoate => (R)-Pantoate. (R)-Pantoate + NADP+ <=> 2-Dehydropantoate + NADPH + H+ (R02472, EC 1.1.1.169). Catalysed by 2-dehydropantoate 2-reductase: HALLA_04925.
3) (R)-Pantoate => (R)-4-Phosphopantoate. ATP + (R)-Pantoate <=> ADP + (R)-4-Phosphopantoate (R09378, EC 2.7.1.169). Catalysed by pantoate kinase: HALLA_12900.
4) (R)-4-Phosphopantoate => D-4'-Phosphopantothenate. ATP + (R)-4-Phosphopantoate + beta-Alanine <=> AMP + Diphosphate + D-4'-Phosphopantothenate (R09379, EC 6.3.2.36). Catalysed by 4-phosphopantoate---beta-alanine ligase: HALLA_12895.
5) D-4'-Phosphopantothenate => (R)-4'-Phosphopantothenoyl-L-cysteine. CTP + D-4'-Phosphopantothenate + L-Cysteine <=> CMP + Diphosphate + (R)-4'-Phosphopantothenoyl-L-cysteine (R04231, EC 6.3.2.5). Catalysed by phosphopantothenoylcysteine decarboxylase / phosphopantothenate---cysteine ligase: HALLA_07985.
6) (R)-4'-Phosphopantothenoyl-L-cysteine => Pantetheine 4'-phosphate. (R)-4'-Phosphopantothenoyl-L-cysteine <=> Pantetheine 4'-phosphate + CO2 (R03269, EC 4.1.1.36). Catalysed by phosphopantothenoylcysteine decarboxylase / phosphopantothenate---cysteine ligase: HALLA_07985.
7) Pantetheine 4'-phosphate => Dephospho-CoA. ATP + Pantetheine 4'-phosphate <=> Diphosphate + Dephospho-CoA (R03035, EC 2.7.7.3). Catalysed by pantetheine-phosphate adenylyltransferase: HALLA_15395.
8) Dephospho-CoA => CoA. GTP + Dephospho-CoA <=> GDP + CoA (R12608, EC 2.7.1.237). Catalysed by GTP-dependent dephospho-CoA kinase: HALLA_17910.

Reaction sequence 2:
1) 5-Amino-6-(1-D-ribitylamino)uracil => 5-Amino-5-(4-hydroxybenzyl)-6-(D-ribitylimino)-5,6-dihydrouracil. 5-Amino-6-(1-D-ribitylamino)uracil + L-Tyrosine + S-Adenosyl-L-methionine <=> 5-Amino-5-(4-hydroxybenzyl)-6-(D-ribitylimino)-5,6-dihydrouracil + Iminoglycine + L-Methionine + 5'-Deoxyadenosine (R12161, EC 2.5.1.147). Catalysed by 5-amino-6-(D-ribitylamino)uracil---L-tyrosine 4-hydroxyphenyl transferase: HALLA_06755.
2) 5-Amino-5-(4-hydroxybenzyl)-6-(D-ribitylimino)-5,6-dihydrouracil => 7,8-Didemethyl-8-hydroxy-5-deazariboflavin. 5-Amino-5-(4-hydroxybenzyl)-6-(D-ribitylimino)-5,6-dihydrouracil + S-Adenosyl-L-methionine <=> 7,8-Didemethyl-8-hydroxy-5-deazariboflavin + Ammonia + L-Methionine + 5'-Deoxyadenosine (R12162, EC 4.3.1.32). Catalysed by 7,8-didemethyl-8-hydroxy-5-deazariboflavin synthase: HALLA_06785.
3) New starting compound: (2S)-2-Phospholactate => (2S)-Lactyl-2-diphospho-5'-guanosine. (2S)-2-Phospholactate + GTP <=> (2S)-Lactyl-2-diphospho-5'-guanosine + Diphosphate (R09397, EC 2.7.7.68). Catalysed by 2-phospho-L-lactate/phosphoenolpyruvate guanylyltransferase: HALLA_06790.
4) (2S)-Lactyl-2-diphospho-5'-guanosine + 7,8-Didemethyl-8-hydroxy-5-deazariboflavin => Coenzyme F420-0. 7,8-Didemethyl-8-hydroxy-5-deazariboflavin + (2S)-Lactyl-2-diphospho-5'-guanosine <=> Coenzyme F420-0 + GMP (R09398, EC 2.7.8.28). Catalysed by LPPG:FO 2-phospho-L-lactate transferase: HALLA_12590.
5) Coenzyme F420-0 => Coenzyme F420-1. Coenzyme F420-0 + GTP + L-Glutamate <=> Coenzyme F420-1 + GDP + Orthophosphate (R09399, EC 6.3.2.31). Catalysed by coenzyme F420-0:L-glutamate ligase / coenzyme F420-1:gamma-L-glutamate ligase: HALLA_18430.
6) Coenzyme F420-1 => Coenzyme F420. Coenzyme F420-1 + GTP + L-Glutamate <=> Coenzyme F420 + GDP + Orthophosphate (R09400, EC 6.3.2.34). Catalysed by coenzyme F420-0:L-glutamate ligase / coenzyme F420-1:gamma-L-glutamate ligase: HALLA_18430.

Reaction sequence 3:
1) UMP <=> UDP. ATP + UMP <=> ADP + UDP (R00158, EC 2.7.4.22). Catalysed by uridylate kinase: HALLA_17830.
2) UDP <=> UTP. ATP + UDP <=> ADP + UTP (R00156, EC 2.7.4.6). Catalysed by nucleoside-diphosphate kinase: HALLA_13975.
3) UTP => CTP. ATP + UTP + Ammonia <=> ADP + Orthophosphate + CTP (R00571, EC 6.3.4.2). Catalysed by CTP synthase: pyrG (HALLA_08760). Alternatively: ATP + UTP + L-Glutamine + H2O <=> ADP + Orthophosphate + CTP + L-Glutamate (R00573, EC 6.3.4.2). Catalysed by CTP synthase: pyrG.
4) CTP <=> CDP. ATP + CDP <=> ADP + CTP (R00570, EC 2.7.4.6). Catalysed by nucleoside-diphosphate kinase: HALLA_13975.

Reaction sequence 4:
1) GTP => (8S)-3',8-Cyclo-7,8-dihydroguanosine 5'-triphosphate. GTP + S-Adenosyl-L-methionine + Reduced acceptor <=> (8S)-3',8-Cyclo-7,8-dihydroguanosine 5'-triphosphate + 5'-Deoxyadenosine + L-Methionine + Acceptor (R09394, EC 4.1.99.22). Catalysed by GTP 3',8-cyclase: HALLA_13825.
2) (8S)-3',8-Cyclo-7,8-dihydroguanosine 5'-triphosphate => Precursor Z. (8S)-3',8-Cyclo-7,8-dihydroguanosine 5'-triphosphate + H2O <=> Precursor Z + Diphosphate (R11372, EC 4.6.1.17). Catalysed by cyclic pyranopterin monophosphate synthase: HALLA_15255.
3) Precursor Z => Molybdopterin. Precursor Z + 2 Thiocarboxy-[sulfur-carrier protein] <=> Molybdopterin + 2 Sulfur-carrier protein (R09395, EC 2.8.1.12). Catalysed by molybdopterin synthase catalytic subunit: HALLA_17825.
4) Molybdopterin => Adenylated molybdopterin. ATP + Molybdopterin <=> Diphosphate + Adenylated molybdopterin (R09726, EC 2.7.7.75). Catalysed by molybdopterin adenylyltransferase: HALLA_06400, HALLA_08735.
5) Adenylated molybdopterin => Molybdoenzyme molybdenum cofactor. Adenylated molybdopterin + Molybdate <=> Molybdoenzyme molybdenum cofactor + AMP + H2O (R09735, EC 2.10.1.1). Catalysed by molybdopterin molybdotransferase: HALLA_02275.

Reaction sequence 5:
1) Pimeloyl-[acyl-carrier protein] => 8-Amino-7-oxononanoate. Pimeloyl-[acyl-carrier protein] + L-Alanine <=> 8-Amino-7-oxononanoate + Acyl-carrier protein + CO2 (R10124, EC 2.3.1.47). Catalysed by 8-amino-7-oxononanoate synthase: HALLA_15160.
2) New starting compound: Pimeloyl-CoA => 8-Amino-7-oxononanoate. Pimeloyl-CoA + L-Alanine <=> 8-Amino-7-oxononanoate + CoA + CO2 (R03210, EC 2.3.1.47). Catalysed by 8-amino-7-oxononanoate synthase: HALLA_15160.
3) 8-Amino-7-oxononanoate => 8-Amino-7-(carboxyamino)nonanoate. 8-Amino-7-oxononanoate + Protein lysine + CO2 <=> 8-Amino-7-(carboxyamino)nonanoate + [Protein]-(S)-2-amino-6-oxohexanoate (R12935, EC 2.6.1.121). Catalysed by 8-amino-7-oxononanoate carboxylating dehydrogenase: HALLA_13585.
4) 8-Amino-7-(carboxyamino)nonanoate => Dethiobiotin. 8-Amino-7-(carboxyamino)nonanoate + ATP <=> Dethiobiotin + ADP + Orthophosphate (R12934, EC 6.3.3.3). Catalysed by dethiobiotin synthetase: HALLA_15155.
5) Dethiobiotin => Biotin. Dethiobiotin + Sulfur donor + 2 S-Adenosyl-L-methionine + 2 e- + 2 H+ <=> Biotin + 2 L-Methionine + 2 5'-Deoxyadenosine (R01078, EC 2.8.1.6). Catalysed by biotin synthase: HALLA_13580.

Reaction sequence 6 (genes listed for only part of it):
1) Glycine + NAD+ => ADP-5-ethyl-4-methylthiazole-2-carboxylate. NAD+ + Glycine + Hydrogen sulfide <=> Nicotinamide + ADP-5-ethyl-4-methylthiazole-2-carboxylate + 3 H2O (R12026, EC 2.4.2.59). Catalysed by sulfide-dependent adenosine diphosphate thiazole synthase: HALLA_10200.
2) ADP-5-ethyl-4-methylthiazole-2-carboxylate => 2-(2-Carboxy-4-methylthiazol-5-yl)ethyl phosphate. Reaction R10711. No gene is listed for this step.
3) New starting compound: Aminoimidazole ribotide => 4-Amino-2-methyl-5-(phosphooxymethyl)pyrimidine. Aminoimidazole ribotide + S-Adenosyl-L-methionine <=> 4-Amino-2-methyl-5-(phosphooxymethyl)pyrimidine + 5'-Deoxyadenosine + L-Methionine + Formate + CO (R03472, EC 4.1.99.17). Catalysed by phosphomethylpyrimidine synthase: HALLA_07920.
4) 4-Amino-2-methyl-5-(phosphooxymethyl)pyrimidine => 4-Amino-5-hydroxymethyl-2-methylpyrimidine diphosphate. ATP + 4-Amino-2-methyl-5-(phosphooxymethyl)pyrimidine <=> ADP + 4-Amino-5-hydroxymethyl-2-methylpyrimidine diphosphate (R04509, EC 2.7.4.7). Catalysed by hydroxymethylpyrimidine kinase / phosphomethylpyrimidine kinase / thiamine-phosphate diphosphorylase: HALLA_17735.
5) 4-Amino-5-hydroxymethyl-2-methylpyrimidine diphosphate + 2-(2-Carboxy-4-methylthiazol-5-yl)ethyl phosphate => Thiamin monophosphate. 4-Amino-5-hydroxymethyl-2-methylpyrimidine diphosphate + 2-(2-Carboxy-4-methylthiazol-5-yl)ethyl phosphate <=> Thiamin monophosphate + Diphosphate + CO2 (R10712, EC 2.5.1.3). Catalysed by thiamine-phosphate pyrophosphorylase: HALLA_05315; hydroxymethylpyrimidine kinase / phosphomethylpyrimidine kinase / thiamine-phosphate diphosphorylase: HALLA_17735.
6) Thiamin monophosphate => Thiamin diphosphate. ATP + Thiamin monophosphate <=> ADP + Thiamin diphosphate (R00617, EC 2.7.4.16). Catalysed by thiamine-monophosphate kinase: HALLA_17810.

Reaction sequence 7:
1) IMP => N6-(1,2-Dicarboxyethyl)-AMP. GTP + IMP + L-Aspartate <=> GDP + Orthophosphate + N6-(1,2-Dicarboxyethyl)-AMP (R01135, EC 6.3.4.4). Catalysed by adenylosuccinate synthase: HALLA_09895.
2) N6-(1,2-Dicarboxyethyl)-AMP => AMP. N6-(1,2-Dicarboxyethyl)-AMP <=> Fumarate + AMP (R01083, EC 4.3.2.2). Catalysed by adenylosuccinate lyase: HALLA_08505.
3) AMP => ADP. ATP + AMP <=> 2 ADP (R00127, EC 2.7.4.3). Catalysed by adenylate kinase: HALLA_15720; adenylate kinase: HALLA_12615.
4) ADP => ATP. ATP + NDP <=> ADP + Nucleoside triphosphate (R00331, EC 2.7.4.6). Catalysed by nucleoside-diphosphate kinase: HALLA_13975.

Reaction sequence 8 (genes listed for only part of it):
1) Uroporphyrinogen III => Precorrin 2. 2 S-Adenosyl-L-methionine + Uroporphyrinogen III <=> 2 S-Adenosyl-L-homocysteine + Precorrin 2 (R03194, EC 2.1.1.107). Catalysed by uroporphyrin-III C-methyltransferase: HALLA_04965.
2) Precorrin 2 => Sirohydrochlorin. Precorrin 2 + NAD+ <=> Sirohydrochlorin + NADH + H+ (R03947, EC 1.3.1.76). Catalysed by precorrin-2 dehydrogenase: HALLA_17045.
3) Sirohydrochlorin => Cobalt-sirohydrochlorin. Sirohydrochlorin + Cobalt ion <=> Cobalt-sirohydrochlorin + 2 H+ (R05807, EC 4.99.1.3). Catalysed by sirohydrochlorin cobaltochelatase: HALLA_09870, HALLA_10065.
4) Cobalt-sirohydrochlorin => Cobalt-factor III. Cobalt-sirohydrochlorin + S-Adenosyl-L-methionine <=> Cobalt-factor III + S-Adenosyl-L-homocysteine (R05808, EC 2.1.1.151). Catalysed by precorrin-2/cobalt-factor-2 C20-methyltransferase: HALLA_10100.
5) Cobalt-factor III => Cobalt-precorrin 4. S-Adenosyl-L-methionine + Cobalt-factor III + Reduced acceptor <=> S-Adenosyl-L-homocysteine + Cobalt-precorrin 4 + Acceptor (R11580, EC 2.1.1.272). Catalysed by precorrin-3B C17-methyltransferase / cobalt-factor III methyltransferase: HALLA_10080, HALLA_10085.
6) Cobalt-precorrin 4 => Cobalt-precorrin 5A. Cobalt-precorrin 4 + S-Adenosyl-L-methionine <=> Cobalt-precorrin 5A + S-Adenosyl-L-homocysteine (R05810, EC 2.1.1.271). Catalysed by precorrin-4/cobalt-precorrin-4 C11-methyltransferase: HALLA_10095.
7) Cobalt-precorrin 5A => Cobalt-precorrin 5B. Cobalt-precorrin 5A + H2O <=> Cobalt-precorrin 5B + Acetaldehyde (R07772, EC 3.7.1.12). Catalysed by cobalt-precorrin 5A hydrolase: HALLA_10090.
8) Cobalt-precorrin 5B => Cobalt-precorrin 6. Reaction R07773. No gene is listed for this step.
9) Cobalt-precorrin 6 => Cobalt-dihydro-precorrin 6. Reaction R05812. No gene is listed for this step.
10) Cobalt-dihydro-precorrin 6 => Cobalt-precorrin 7. Cobalt-dihydro-precorrin 6 + S-Adenosyl-L-methionine <=> Cobalt-precorrin 7 + S-Adenosyl-L-homocysteine + CO2 (R07774, EC 2.1.1.196). Catalysed by cobalt-precorrin-6B (C15)-methyltransferase: HALLA_10105.
11) Cobalt-precorrin 7 => Cobalt-precorrin 8. Cobalt-precorrin 7 + S-Adenosyl-L-methionine <=> Cobalt-precorrin 8 + S-Adenosyl-L-homocysteine (R07775, EC 2.1.1.289). Catalysed by cobalt-precorrin-7 (C5)-methyltransferase: HALLA_10125.
12) Cobalt-precorrin 8 <=> Cobyrinate (R05814, EC 5.4.99.60). Catalysed by precorrin-8X/cobalt-precorrin-8 methylmutase: HALLA_10130.
13) Cobyrinate => Cob(II)yrinate a,c diamide. Cobyrinate + 2 L-Glutamine + 2 ATP + 2 H2O <=> Cob(II)yrinate a,c diamide + 2 L-Glutamate + 2 ADP + 2 Orthophosphate (R05815, EC 6.3.5.11). Catalysed by cobyrinic acid a,c-diamide synthase: HALLA_10110.

Reaction sequence 9 (genes listed for only part of it):
1) L-Glutamyl-tRNA(Glu) => (S)-4-Amino-5-oxopentanoate. L-Glutamyl-tRNA(Glu) + NADPH + H+ <=> (S)-4-Amino-5-oxopentanoate + tRNA(Glu) + NADP+ (R04109, EC 1.2.1.70). Catalysed by glutamyl-tRNA reductase: HALLA_17050.
2) (S)-4-Amino-5-oxopentanoate => 5-Aminolevulinate. 5-Aminolevulinate <=> (S)-4-Amino-5-oxopentanoate (R02272, EC 5.4.3.8). Catalysed by glutamate-1-semialdehyde 2,1-aminomutase: HALLA_01125, HALLA_04980.
3) 5-Aminolevulinate => Porphobilinogen. 2 5-Aminolevulinate <=> Porphobilinogen + 2 H2O (R00036, EC 4.2.1.24). Catalysed by porphobilinogen synthase: HALLA_04990.
4) Porphobilinogen => Hydroxymethylbilane. 4 Porphobilinogen + H2O <=> Hydroxymethylbilane + 4 Ammonia (R00084, EC 2.5.1.61). Catalysed by hydroxymethylbilane synthase: HALLA_04970.
5) Hydroxymethylbilane => Uroporphyrinogen III. Hydroxymethylbilane <=> Uroporphyrinogen III + H2O (R03165, EC 4.2.1.75). Catalysed by uroporphyrinogen-III synthase: HALLA_04960.
6) Uroporphyrinogen III => Precorrin 2. Reaction R03194 (HALLA_04965), as in step 1 of reaction sequence 8.
7) Precorrin 2 => Sirohydrochlorin. Reaction R03947 (HALLA_17045), as in step 2 of reaction sequence 8.
8) Sirohydrochlorin => Siroheme. Reaction R02864. No gene is listed for this step.

Reaction sequence 10 (genes listed for only part of it):
1) Uroporphyrinogen III => Precorrin 2. Reaction R03194 (HALLA_04965), as in step 1 of reaction sequence 8.
2) Precorrin 2 => Precorrin 3A. S-Adenosyl-L-methionine + Precorrin 2 <=> S-Adenosyl-L-homocysteine + Precorrin 3A + H+ (R03948, EC 2.1.1.130). Catalysed by precorrin-2/cobalt-factor-2 C20-methyltransferase: HALLA_10100.
3) Precorrin 3A => Precorrin 3B. Reaction R05217. No gene is listed for this step.
4) Precorrin 3B => Precorrin 4. S-Adenosyl-L-methionine + Precorrin 3B <=> S-Adenosyl-L-homocysteine + Precorrin 4 (R05180, EC 2.1.1.131). Catalysed by precorrin-3B C17-methyltransferase / cobalt-factor III methyltransferase: HALLA_10080, HALLA_10085.
5) Precorrin 4 => Precorrin 5. S-Adenosyl-L-methionine + Precorrin 4 <=> S-Adenosyl-L-homocysteine + Precorrin 5 (R05181, EC 2.1.1.133). Catalysed by precorrin-4/cobalt-precorrin-4 C11-methyltransferase: HALLA_10095.
6) Precorrin 5 => Precorrin 6X. Reaction R05219. No gene is listed for this step.
7) Precorrin 6X => Precorrin 6Y. Reaction R05150. No gene is listed for this step.
8) Precorrin 6Y => Precorrin 8X. Reaction R05149. No gene is listed for this step.
9) Precorrin 8X <=> Hydrogenobyrinate (R05177, EC 5.4.99.61). Catalysed by precorrin-8X/cobalt-precorrin-8 methylmutase: HALLA_10130.
10) Hydrogenobyrinate => Hydrogenobyrinate a,c diamide. Hydrogenobyrinate + 2 L-Glutamine + 2 ATP + 2 H2O <=> Hydrogenobyrinate a,c diamide + 2 Orthophosphate + 2 L-Glutamate + 2 ADP (R05224, EC 6.3.5.9). Catalysed by cobyrinic acid a,c-diamide synthase: HALLA_10110.
11) Hydrogenobyrinate a,c diamide => Cob(II)yrinate a,c diamide. Hydrogenobyrinate a,c diamide + Cobalt ion + ATP + H2O <=> Cob(II)yrinate a,c diamide + Orthophosphate + ADP + H+ (R05227, EC 6.6.1.2). Catalysed by cobaltochelatase CobN: HALLA_10135.

Reaction sequence 11 (genes listed for only part of it):
1) Chorismate <=> Isochorismate (R01717, EC 5.4.4.2). Catalysed by menaquinone-specific isochorismate synthase: HALLA_11545.
2) Isochorismate => 2-Succinyl-5-enolpyruvyl-6-hydroxy-3-cyclohexene-1-carboxylate. Isochorismate + 2-Oxoglutarate <=> 2-Succinyl-5-enolpyruvyl-6-hydroxy-3-cyclohexene-1-carboxylate + CO2 (R08165, EC 2.2.1.9). Catalysed by 2-succinyl-5-enolpyruvyl-6-hydroxy-3-cyclohexene-1-carboxylate synthase: HALLA_11540.
3) 2-Succinyl-5-enolpyruvyl-6-hydroxy-3-cyclohexene-1-carboxylate => (1R,6R)-6-Hydroxy-2-succinylcyclohexa-2,4-diene-1-carboxylate. Reaction R08166. No gene is listed for this step.
4) (1R,6R)-6-Hydroxy-2-succinylcyclohexa-2,4-diene-1-carboxylate => 2-Succinylbenzoate. 2-Succinylbenzoate + H2O <=> (1R,6R)-6-Hydroxy-2-succinylcyclohexa-2,4-diene-1-carboxylate (R04031, EC 4.2.1.113). Catalysed by o-succinylbenzoate synthase: HALLA_11520.
5) 2-Succinylbenzoate => 2-Succinylbenzoyl-CoA. ATP + 2-Succinylbenzoate + CoA <=> AMP + Diphosphate + 2-Succinylbenzoyl-CoA (R04030, EC 6.2.1.26). Catalysed by o-succinylbenzoate---CoA ligase: HALLA_11515.
6) 2-Succinylbenzoyl-CoA => 1,4-Dihydroxy-2-naphthoyl-CoA. 2-Succinylbenzoyl-CoA <=> 1,4-Dihydroxy-2-naphthoyl-CoA + H2O (R07263, EC 4.1.3.36). Catalysed by naphthoate synthase: HALLA_11530.
7) 1,4-Dihydroxy-2-naphthoyl-CoA => 1,4-Dihydroxy-2-naphthoate. Reaction R07262. No gene is listed for this step.
8) 1,4-Dihydroxy-2-naphthoate + all-trans-Polyprenyl diphosphate => Demethylmenaquinol. all-trans-Polyprenyl diphosphate + 1,4-Dihydroxy-2-naphthoate <=> Demethylmenaquinol + Diphosphate + CO2 (R10757, EC 2.5.1.74). Catalysed by 1,4-dihydroxy-2-naphthoate polyprenyltransferase: HALLA_11525.
9) Demethylmenaquinol => Menaquinol. Reaction R09736. No gene is listed for this step.

Reaction sequence 12 (genes listed for only part of it):
1) GTP => 2,5-Diamino-6-(5-phospho-D-ribosylamino)pyrimidin-4(3H)-one. Reaction R00425. No gene is listed for this step.
2) 2,5-Diamino-6-(5-phospho-D-ribosylamino)pyrimidin-4(3H)-one => 2,5-Diamino-6-(5-phospho-D-ribitylamino)pyrimidin-4(3H)-one. 2,5-Diamino-6-(5-phospho-D-ribosylamino)pyrimidin-4(3H)-one + NADH + H+ <=> 2,5-Diamino-6-(5-phospho-D-ribitylamino)pyrimidin-4(3H)-one + NAD+ (R09375, EC 1.1.1.302). Catalysed by 2,5-diamino-6-(ribosylamino)-4(3H)-pyrimidinone 5'-phosphate reductase: HALLA_19995. Alternatively: 2,5-Diamino-6-(5-phospho-D-ribosylamino)pyrimidin-4(3H)-one + NADPH + H+ <=> 2,5-Diamino-6-(5-phospho-D-ribitylamino)pyrimidin-4(3H)-one + NADP+ (R09376, EC 1.1.1.302). Catalysed by 2,5-diamino-6-(ribosylamino)-4(3H)-pyrimidinone 5'-phosphate reductase: HALLA_19995.
3) 2,5-Diamino-6-(5-phospho-D-ribitylamino)pyrimidin-4(3H)-one => 5-Amino-6-(5'-phospho-D-ribitylamino)uracil. Reaction R09377. No gene is listed for this step.
4) 5-Amino-6-(5'-phospho-D-ribitylamino)uracil => 5-Amino-6-(1-D-ribitylamino)uracil. 5-Amino-6-(5'-phospho-D-ribitylamino)uracil + H2O <=> 5-Amino-6-(1-D-ribitylamino)uracil + Orthophosphate (R07280, EC 3.1.3.104). Catalysed by FMN hydrolase / 5-amino-6-(5-phospho-D-ribitylamino)uracil phosphatase: HALLA_14465.
5) New starting compound: D-Ribulose 5-phosphate => L-3,4-Dihydroxybutan-2-one 4-phosphate. D-Ribulose 5-phosphate <=> L-3,4-Dihydroxybutan-2-one 4-phosphate + Formate (R07281, EC 4.1.99.12). Catalysed by 3,4-dihydroxy 2-butanone 4-phosphate synthase: HALLA_07325.
6) 5-Amino-6-(1-D-ribitylamino)uracil + L-3,4-Dihydroxybutan-2-one 4-phosphate => 6,7-Dimethyl-8-(D-ribityl)lumazine. 5-Amino-6-(1-D-ribitylamino)uracil + L-3,4-Dihydroxybutan-2-one 4-phosphate <=> 6,7-Dimethyl-8-(D-ribityl)lumazine + 2 H2O + Orthophosphate (R04457, EC 2.5.1.78). Catalysed by 6,7-dimethyl-8-ribityllumazine synthase: HALLA_09065.
7) 6,7-Dimethyl-8-(D-ribityl)lumazine => Riboflavin. 2 6,7-Dimethyl-8-(D-ribityl)lumazine <=> Riboflavin + 5-Amino-6-(1-D-ribitylamino)uracil (R00066, EC 2.5.1.9). Catalysed by riboflavin synthase: HALLA_16380.
8) Riboflavin => FMN. Reaction R00549. No gene is listed for this step.
9) FMN => FAD. Reaction R00161. No gene is listed for this step.

Reaction sequence 13 (genes listed for only part of it):
1) L-Glutamine => Carbamoyl phosphate. 2 ATP + L-Glutamine + HCO3- + H2O <=> 2 ADP + Orthophosphate + L-Glutamate + Carbamoyl phosphate (R00575, EC 6.3.5.5). Catalysed by carbamoyl-phosphate synthase large subunit: HALLA_16280; carbamoyl-phosphate synthase small subunit: HALLA_08485.
2) Carbamoyl phosphate => N-Carbamoyl-L-aspartate. Carbamoyl phosphate + L-Aspartate <=> Orthophosphate + N-Carbamoyl-L-aspartate (R01397, EC 2.1.3.2). Catalysed by aspartate carbamoyltransferase catalytic subunit: HALLA_11120; aspartate carbamoyltransferase regulatory subunit: HALLA_11115.
3) N-Carbamoyl-L-aspartate => (S)-Dihydroorotate. Reaction R01993. No gene is listed for this step.
4) (S)-Dihydroorotate => Orotate. (S)-Dihydroorotate + Quinone <=> Orotate + Hydroquinone (R01868, EC 1.3.5.2). Catalysed by dihydroorotate dehydrogenase: HALLA_20035.
5) Orotate + 5-Phospho-alpha-D-ribose 1-diphosphate => Orotidine 5'-phosphate. Orotidine 5'-phosphate + Diphosphate <=> Orotate + 5-Phospho-alpha-D-ribose 1-diphosphate (R01870, EC 2.4.2.10). Catalysed by orotate phosphoribosyltransferase: HALLA_07365.
6) Orotidine 5'-phosphate => UMP. Orotidine 5'-phosphate <=> UMP + CO2 (R00965, EC 4.1.1.23). Catalysed by orotidine-5'-phosphate decarboxylase: HALLA_14485.

Reaction sequence 14 (genes listed for only part of it):
1) Cob(II)yrinate a,c diamide => Adenosyl cobyrinate a,c diamide. 2 ATP + 2 Cob(II)yrinate a,c diamide + [Reduced NADPH---hemoprotein reductase] <=> 2 Triphosphate + 2 Adenosyl cobyrinate a,c diamide + [Oxidized NADPH---hemoprotein reductase] (R12184, EC 2.5.1.17). Catalysed by cob(I)alamin adenosyltransferase: HALLA_11475; cob(I)alamin adenosyltransferase: HALLA_19800.
2) Adenosyl cobyrinate a,c diamide => Adenosyl cobyrinate hexaamide. Adenosyl cobyrinate a,c diamide + 4 L-Glutamine + 4 ATP + 4 H2O <=> Adenosyl cobyrinate hexaamide + 4 L-Glutamate + 4 Orthophosphate + 4 ADP (R05225, EC 6.3.5.10). Catalysed by adenosylcobyric acid synthase: HALLA_19795.
3) Adenosyl cobyrinate hexaamide => Adenosyl cobinamide. ATP + Adenosyl cobyrinate hexaamide + (R)-1-Aminopropan-2-ol <=> ADP + Orthophosphate + Adenosyl cobinamide (R07302, EC 6.3.1.10). Catalysed by adenosylcobinamide-phosphate synthase: HALLA_15885.
4) Adenosyl cobinamide => Adenosyl cobinamide phosphate. Reaction R05221 or R06558. No gene is listed for this step.
  Alternative to steps 3-4: Adenosyl cobyrinate hexaamide => Adenosyl cobinamide phosphate. Adenosyl cobyrinate hexaamide + D-1-Aminopropan-2-ol O-phosphate + ATP <=> Adenosyl cobinamide phosphate + ADP + Orthophosphate (R06529, EC 6.3.1.10). Catalysed by adenosylcobinamide-phosphate synthase: HALLA_15885.
5) Adenosyl cobinamide phosphate => Adenosine-GDP-cobinamide. Reaction R05222. No gene is listed for this step.
6) New starting compound: Dimethylbenzimidazole => N1-(5-Phospho-alpha-D-ribosyl)-5,6-dimethylbenzimidazole. Reaction R04148. No gene is listed for this step.
7) N1-(5-Phospho-alpha-D-ribosyl)-5,6-dimethylbenzimidazole => alpha-Ribazole. Reaction R04594. No gene is listed for this step.
8) Adenosine-GDP-cobinamide + alpha-Ribazole => Cobamide coenzyme. Cobamide coenzyme + GMP <=> Adenosine-GDP-cobinamide + alpha-Ribazole (R05223, EC 2.7.8.26). Catalysed by adenosylcobinamide-GDP ribazoletransferase: HALLA_15880.

Reaction sequence 15 (genes listed for only part of it):
1) L-Aspartate => Iminoaspartate. L-Aspartate + Oxygen <=> Iminoaspartate + Hydrogen peroxide (R00481, EC 1.4.3.16). Catalysed by L-aspartate oxidase: HALLA_06490.
2) Iminoaspartate => Quinolinate. Quinolinate + 2 H2O + Orthophosphate <=> Iminoaspartate + Glycerone phosphate (R04292, EC 2.5.1.72). Catalysed by quinolinate synthase: HALLA_06495.
3) Quinolinate => Nicotinate D-ribonucleotide. Nicotinate D-ribonucleotide + Diphosphate + CO2 <=> Quinolinate + 5-Phospho-alpha-D-ribose 1-diphosphate (R03348, EC 2.4.2.19). Catalysed by nicotinate-nucleotide pyrophosphorylase (carboxylating): HALLA_06485.
4) Nicotinate D-ribonucleotide => Deamino-NAD+. Reaction R03005. No gene is listed for this step.
5) Deamino-NAD+ => NAD+. ATP + Deamino-NAD+ + Ammonia <=> AMP + Diphosphate + NAD+ (R00189, EC 6.3.1.5). Catalysed by NAD+ synthase: HALLA_06245, HALLA_18250, HALLA_20910.

Reaction sequence 16 (genes listed for only part of it):
1) L-Valine <=> 3-Methyl-2-oxobutanoic acid. L-Valine + 2-Oxoglutarate <=> 3-Methyl-2-oxobutanoic acid + L-Glutamate (R01214, EC 2.6.1.42). Catalysed by branched-chain amino acid aminotransferase: HALLA_07330, HALLA_07440.
2) 3-Methyl-2-oxobutanoic acid => 2-Dehydropantoate. Reaction R01226 (HALLA_15075), as in step 1 of reaction sequence 1.
3) 2-Dehydropantoate => (R)-Pantoate. Reaction R02472 (HALLA_04925), as in step 2 of reaction sequence 1.
4) New starting compound: L-Aspartate => beta-Alanine. L-Aspartate <=> beta-Alanine + CO2 (R00489, EC 4.1.1.11). Catalysed by tyrosine decarboxylase / aspartate 1-decarboxylase: HALLA_07900.
5) (R)-Pantoate + beta-Alanine => Pantothenate. Reaction R02473. No gene is listed for this step.

Reaction sequence 17 (genes listed for only part of it):
1) Tetrahydrofolate => 5,10-Methylenetetrahydrofolate. 5,10-Methylenetetrahydrofolate + Glycine + H2O <=> Tetrahydrofolate + L-Serine (R00945, EC 2.1.2.1). Catalysed by glycine hydroxymethyltransferase: glyA (HALLA_10975).
2) 5,10-Methylenetetrahydrofolate <=> 5,10-Methenyltetrahydrofolate. 5,10-Methylenetetrahydrofolate + NADP+ <=> 5,10-Methenyltetrahydrofolate + NADPH (R01220, EC 1.5.1.5). Catalysed by methylenetetrahydrofolate dehydrogenase (NADP+) / methenyltetrahydrofolate cyclohydrolase: HALLA_02070, HALLA_10985.
3) 5,10-Methenyltetrahydrofolate <=> 10-Formyltetrahydrofolate. 5,10-Methenyltetrahydrofolate + H2O <=> 10-Formyltetrahydrofolate + H+ (R01655, EC 3.5.4.9). Catalysed by methylenetetrahydrofolate dehydrogenase (NADP+) / methenyltetrahydrofolate cyclohydrolase: HALLA_02070, HALLA_10985.
4) 10-Formyltetrahydrofolate => Tetrahydrofolate. Reaction R00943. No gene is listed for this step.

Reaction sequence 18 (genes listed for only part of it):
1) Siroheme => 12,18-Didecarboxysiroheme. Siroheme <=> 12,18-Didecarboxysiroheme + 2 CO2 (R12000, EC 4.1.1.111). Catalysed by siroheme decarboxylase: HALLA_06430, HALLA_17040.
2) 12,18-Didecarboxysiroheme => Fe-coproporphyrin III. Reaction R12001. No gene is listed for this step.
3) Fe-coproporphyrin III => Heme. Fe-coproporphyrin III + 2 Hydrogen peroxide <=> Heme + 2 CO2 + 4 H2O (R11522, EC 1.3.98.5). Catalysed by hydrogen peroxide-dependent heme synthase: HALLA_17850.

Reaction sequence 19 (genes listed for only part of it):
1) Octanoyl-[acp] => [Lipoyl-carrier protein E2]-N6-octanoyl-L-lysine. Reaction R12427. No gene is listed for this step.
2) [Lipoyl-carrier protein E2]-N6-octanoyl-L-lysine => Enzyme N6-(dihydrolipoyl)lysine. [Lipoyl-carrier protein E2]-N6-octanoyl-L-lysine + [Fe-S] cluster scaffold protein carrying a [4Fe-4S]2+ cluster + 2 S-Adenosyl-L-methionine + 2 Reduced [2Fe-2S] ferredoxin + 8 H+ <=> Enzyme N6-(dihydrolipoyl)lysine + [Fe-S] cluster scaffold protein + 2 Hydrogen sulfide + 4 Fe2+ + 2 L-Methionine + 2 5'-Deoxyadenosine + 2 Oxidized [2Fe-2S] ferredoxin (R12423, EC 2.8.1.8). Catalysed by lipoyl synthase: HALLA_18585.
3) From the substrate of step 1: Octanoyl-[acp] => [Glycine cleavage system H]-N6-octanoyl-L-lysine. Reaction R12428. No gene is listed for this step.
4) [Glycine cleavage system H]-N6-octanoyl-L-lysine => Dihydrolipoylprotein. [Glycine cleavage system H]-N6-octanoyl-L-lysine + [Fe-S] cluster scaffold protein carrying a [4Fe-4S]2+ cluster + 2 S-Adenosyl-L-methionine + 2 Reduced [2Fe-2S] ferredoxin + 8 H+ <=> Dihydrolipoylprotein + [Fe-S] cluster scaffold protein + 2 Hydrogen sulfide + 4 Fe2+ + 2 L-Methionine + 2 5'-Deoxyadenosine + 2 Oxidized [2Fe-2S] ferredoxin (R12424, EC 2.8.1.8). Catalysed by lipoyl synthase: HALLA_18585.

Further reactions:
  L-Glutamate => L-Glutamyl-tRNA(Glu). tRNA(Glu) + L-Glutamate + ATP <=> L-Glutamyl-tRNA(Glu) + Diphosphate + AMP (R05578, EC 6.1.1.17). Catalysed by glutamyl-tRNA synthetase: HALLA_13940.
  3-Ketoglutaryl-[acp] methyl ester => 3-Hydroxyglutaryl-[acp] methyl ester. 3-Ketoglutaryl-[acp] methyl ester + NADPH + H+ <=> 3-Hydroxyglutaryl-[acp] methyl ester + NADP+ (R10116, EC 1.1.1.100). Catalysed by 3-oxoacyl-[acyl-carrier protein] reductase: HALLA_01960, HALLA_15265, HALLA_17100, HALLA_17605.
  3-Ketopimeloyl-[acp] methyl ester => 3-Hydroxypimeloyl-[acp] methyl ester. 3-Ketopimeloyl-[acp] methyl ester + NADPH + H+ <=> 3-Hydroxypimeloyl-[acp] methyl ester + NADP+ (R10120, EC 1.1.1.100). Catalysed by 3-oxoacyl-[acyl-carrier protein] reductase: HALLA_01960, HALLA_15265, HALLA_17100, HALLA_17605.
  Adenylyl-[sulfur-carrier protein] => Thiocarboxy-[sulfur-carrier protein]. [Enzyme]-S-sulfanylcysteine + Adenylyl-[sulfur-carrier protein] + Reduced acceptor <=> AMP + Thiocarboxy-[sulfur-carrier protein] + [Enzyme]-cysteine + Acceptor (R07461, EC 2.8.1.4). Catalysed by tRNA uracil 4-sulfurtransferase: HALLA_11150.
  6-(Hydroxymethyl)-7,8-dihydropterin => Dihydropteroate. 6-(Hydroxymethyl)-7,8-dihydropterin + 4-Aminobenzoate <=> Dihydropteroate + H2O (R03066, EC 2.5.1.15). Catalysed by dihydropteroate synthase: HALLA_12380.
  6-Hydroxymethyl-7,8-dihydropterin diphosphate => Dihydropteroate. 6-Hydroxymethyl-7,8-dihydropterin diphosphate + 4-Aminobenzoate <=> Diphosphate + Dihydropteroate (R03067, EC 2.5.1.15). Catalysed by dihydropteroate synthase: HALLA_12380.
  Dihydrofolate <=> Tetrahydrofolate. Tetrahydrofolate + NAD+ <=> Dihydrofolate + NADH + H+ (R00936, EC 1.5.1.3). Catalysed by dihydrofolate reductase: HALLA_11335.
  Dihydrofolate <=> Tetrahydrofolate. Tetrahydrofolate + NADP+ <=> Dihydrofolate + NADPH + H+ (R00939, EC 1.5.1.3). Catalysed by dihydrofolate reductase: HALLA_11335.
  UDP-glucose => UDP-glucuronate. UDP-glucose + H2O + 2 NAD+ <=> UDP-glucuronate + 2 NADH + 2 H+ (R00286, EC 1.1.1.22). Catalysed by UDPglucose 6-dehydrogenase: HALLA_08450.
  Thiamin monophosphate => Thiamine. Thiamin monophosphate + H2O <=> Thiamine + Orthophosphate (R02135, EC 3.1.3.1). Catalysed by alkaline phosphatase: HALLA_00325.
  7,8-Diaminononanoate => Dethiobiotin. ATP + 7,8-Diaminononanoate + CO2 <=> ADP + Orthophosphate + Dethiobiotin (R03182, EC 6.3.3.3). Catalysed by dethiobiotin synthetase: HALLA_15155.
  L-Tyrosine => Tyramine. L-Tyrosine <=> Tyramine + CO2 (R00736, EC 4.1.1.25). Catalysed by tyrosine decarboxylase / aspartate 1-decarboxylase: HALLA_07900.
  (2R)-O-Phospho-3-sulfolactate => (2R)-3-Sulfolactate. (2R)-O-Phospho-3-sulfolactate + H2O <=> (2R)-3-Sulfolactate + Orthophosphate (R05789, EC 3.1.3.71). Catalysed by 2-phosphosulfolactate phosphatase: HALLA_21155.
  3-Aminopropanal => beta-Alanine. 3-Aminopropanal + NAD+ + H2O <=> beta-Alanine + NADH + H+ (R00904, EC 1.2.1.3). Catalysed by aldehyde dehydrogenase (NAD+): HALLA_01880, HALLA_01910, HALLA_02125, HALLA_02535, HALLA_04185, HALLA_14380, HALLA_16590.
  Dihydrolipoylprotein => Enzyme N6-(dihydrolipoyl)lysine. Dihydrolipoylprotein + Lipoyl-carrier protein E2 <=> Glycine cleavage system H + Enzyme N6-(dihydrolipoyl)lysine (R12432, EC 2.3.1.204). Catalysed by lipoyl-[GcvH]:protein N-lipoyltransferase: HALLA_06420.
  D-Ribose 5-phosphate + D-Glyceraldehyde 3-phosphate + L-Glutamine => Pyridoxal phosphate. D-Ribose 5-phosphate + D-Glyceraldehyde 3-phosphate + L-Glutamine <=> Pyridoxal phosphate + L-Glutamate + 3 H2O + Orthophosphate (R10089, EC 4.3.3.6). Catalysed by pyridoxal 5'-phosphate synthase pdxS subunit: HALLA_16920; pyridoxal 5'-phosphate synthase pdxT subunit: HALLA_18360.
  7,8-Dihydroneopterin 3'-triphosphate => 7,8-Dihydroneopterin. 7,8-Dihydroneopterin 3'-triphosphate + 3 H2O <=> 7,8-Dihydroneopterin + 3 Orthophosphate (R04620, EC 3.1.3.1). Catalysed by alkaline phosphatase: HALLA_00325; alkaline phosphatase D: HALLA_01380.
  Heme => Heme O. Heme + H2O + trans,trans-Farnesyl diphosphate <=> Heme O + Diphosphate (R07411, EC 2.5.1.141). Catalysed by heme o synthase: HALLA_08930.
  Heme O => Heme A. Heme O + H2O + 2 Acceptor <=> Heme A + 2 Reduced acceptor (R07412, EC 1.17.99.9). Catalysed by heme a synthase: HALLA_14995.
  7,8-Dihydroneopterin 3'-triphosphate => 6-Pyruvoyltetrahydropterin. 7,8-Dihydroneopterin 3'-triphosphate <=> 6-Pyruvoyltetrahydropterin + Triphosphate (R04286, EC 4.2.3.12). Catalysed by 6-pyruvoyltetrahydropterin/6-carboxytetrahydropterin synthase: HALLA_10360.
  4-Methyl-5-(2-phosphooxyethyl)thiazole + 4-Amino-5-hydroxymethyl-2-methylpyrimidine diphosphate => Thiamin monophosphate. 4-Amino-5-hydroxymethyl-2-methylpyrimidine diphosphate + 4-Methyl-5-(2-phosphooxyethyl)thiazole <=> Diphosphate + Thiamin monophosphate (R03223, EC 2.5.1.3). Catalysed by thiamine-phosphate pyrophosphorylase: HALLA_05315; hydroxymethylpyrimidine kinase / phosphomethylpyrimidine kinase / thiamine-phosphate diphosphorylase: HALLA_17735.
  NAD+ => NADP+. ATP + NAD+ <=> ADP + NADP+ (R00104, EC 2.7.1.23). Catalysed by NAD+ kinase: HALLA_06100, HALLA_08980.
  Dihydrofolate <=> Folate. Dihydrofolate + NAD+ <=> Folate + NADH + H+ (R02235, EC 1.5.1.3). Catalysed by dihydrofolate reductase: HALLA_11335.
  Folate => Tetrahydrofolate. Tetrahydrofolate + 2 NAD+ <=> Folate + 2 NADH + 2 H+ (R00937, EC 1.5.1.3). Catalysed by dihydrofolate reductase: HALLA_11335.
  Folate => Tetrahydrofolate. Tetrahydrofolate + 2 NADP+ <=> Folate + 2 NADPH + 2 H+ (R00940, EC 1.5.1.3). Catalysed by dihydrofolate reductase: HALLA_11335.
  Dihydrofolate <=> Folate. Dihydrofolate + NADP+ <=> Folate + NADPH + H+ (R02236, EC 1.5.1.3). Catalysed by dihydrofolate reductase: HALLA_11335.
  Thiamine => 5-(2-Hydroxyethyl)-4-methylthiazole + 4-Amino-5-hydroxymethyl-2-methylpyrimidine. Thiamine + H2O <=> 4-Amino-5-hydroxymethyl-2-methylpyrimidine + 5-(2-Hydroxyethyl)-4-methylthiazole + H+ (R02133, EC 3.5.99.2). Catalysed by thiaminase (transcriptional activator TenA): HALLA_10605.
  4-Amino-5-hydroxymethyl-2-methylpyrimidine => 4-Amino-2-methyl-5-(phosphooxymethyl)pyrimidine. ATP + 4-Amino-5-hydroxymethyl-2-methylpyrimidine <=> ADP + 4-Amino-2-methyl-5-(phosphooxymethyl)pyrimidine (R03471, EC 2.7.1.49). Catalysed by hydroxymethylpyrimidine kinase / phosphomethylpyrimidine kinase / thiamine-phosphate diphosphorylase: HALLA_17735.
  5-(2-Hydroxyethyl)-4-methylthiazole => 4-Methyl-5-(2-phosphooxyethyl)thiazole. ATP + 5-(2-Hydroxyethyl)-4-methylthiazole <=> ADP + 4-Methyl-5-(2-phosphooxyethyl)thiazole (R04448, EC 2.7.1.50). Catalysed by hydroxyethylthiazole kinase: HALLA_05320.
  Enzyme N6-(dihydrolipoyl)lysine <=> Enzyme N6-(lipoyl)lysine. Enzyme N6-(dihydrolipoyl)lysine + NAD+ <=> Enzyme N6-(lipoyl)lysine + NADH + H+ (R07618, EC 1.8.1.4). Catalysed by dihydrolipoyl dehydrogenase: HALLA_02030, HALLA_02485, HALLA_18565, HALLA_19845.
  L-Methionine => S-Adenosyl-L-methionine. Orthophosphate + Diphosphate + S-Adenosyl-L-methionine <=> ATP + L-Methionine + H2O (R00177, EC 2.5.1.6). Catalysed by S-adenosylmethionine synthetase: HALLA_11140.
  Nicotinate => Nicotinate D-ribonucleotide. Nicotinate D-ribonucleotide + Diphosphate + ADP + Orthophosphate <=> Nicotinate + 5-Phospho-alpha-D-ribose 1-diphosphate + ATP + H2O + H+ (R01724, EC 6.3.4.21). Catalysed by nicotinate phosphoribosyltransferase: HALLA_06265.
  Cob(I)alamin => Cobamide coenzyme. ATP + Cob(I)alamin <=> Triphosphate + Cobamide coenzyme (R01492, EC 2.5.1.17). Catalysed by cob(I)alamin adenosyltransferase: HALLA_11475; cob(I)alamin adenosyltransferase: HALLA_19800.
  Reduced FMN => Dimethylbenzimidazole. Reduced FMN + Oxygen <=> Dimethylbenzimidazole + D-Erythrose 4-phosphate + H2O (R09083, EC 1.13.11.79). Catalysed by 5,6-dimethylbenzimidazole synthase: HALLA_14820.
  Octanoic acid => [Lipoyl-carrier protein E2]-N6-octanoyl-L-lysine. ATP + Octanoic acid + Lipoyl-carrier protein E2 <=> [Lipoyl-carrier protein E2]-N6-octanoyl-L-lysine + AMP + Diphosphate (R12429, EC 6.3.1.20). Catalysed by lipoate---protein ligase: HALLA_15775.
  7,8-Dihydrobiopterin => Tetrahydrobiopterin. Tetrahydrobiopterin + NADP+ <=> 7,8-Dihydrobiopterin + NADPH + H+ (R11765, EC 1.5.1.3). Catalysed by dihydrofolate reductase: HALLA_11335.

The pathway described above: Biosynthesis of cofactors - Halostagnicola larsenii
KEGG pathway hlr01240
Class: Pathway map

Modules complete in this genome:
  Adenine ribonucleotide biosynthesis, IMP => ADP,ATP (M00049)
  Pyrimidine ribonucleotide biosynthesis, UMP => UDP/UTP,CDP/CTP (M00052)
  F420 biosynthesis, archaea (M00378)
  Molybdenum cofactor biosynthesis, GTP => molybdenum cofactor (M00880)
  Coenzyme A biosynthesis, archaea, 2-oxoisovalerate => 4-phosphopantoate => CoA (M00914)
  Pyridoxal phosphate biosynthesis, R5P + glyceraldehyde-3P + glutamine => pyridoxal-P (M00916)
  Biotin biosynthesis, BioU pathway, pimeloyl-ACP/CoA => biotin (M00950)
  Thiamine biosynthesis, archaea, AIR (+ NAD+) => TMP/TPP (M00896)
